Path2Models BMID000000141991: Propanoate metabolism
Organism: Bacillus cereus (strain B4264)
24 reactions and 35 genes.
The model assigns no subsystems; reactions are grouped by the KEGG pathway of their KEGG reaction, so a group may be only a fragment of its pathway. Arrows are two-way because the pipeline did not curate directions.

- methylglyoxal + phosphate <-> glycerone phosphate in the intracellular. glycerone-phosphate phosphate-lyase (methylglyoxal-forming) (EC 4.2.3.3), encoded by BCB4264_A1589 or MetaCyc_GI1K_1576_MONOMER.
- H(+) + malonyl-CoA(5-) + ADP + phosphate <-> acetyl-CoA(4-) + ATP + bicarbonate in the intracellular. Acetyl-CoA:carbon-dioxide ligase (ADP-forming) (EC 6.4.1.2), encoded by BCB4264_A2512 or BCB4264_A2513 or BCB4264_A4294 or BCB4264_A4295 or BCB4264_A4710 or BCB4264_A4711.
- CoA + acetoacetyl-CoA(4-) <-> 2 acetyl-CoA(4-) in the intracellular. Acetyl-CoA:acetyl-CoA C-acetyltransferase (EC 2.3.1.16, 2.3.1.9), encoded by BCB4264_A3735 or BCB4264_A4129 or BCB4264_A5467.
- CoA + 3-oxopropanoate + NAD(+) <-> NADH(2-) + CO(2) + acetyl-CoA(4-) in the intracellular. 3-Oxopropanoate:NAD+ oxidoreductase (decarboxylating, CoA-acetylating) (EC 1.2.1.-, 1.2.1.18, 1.2.1.27), encoded by BCB4264_A2320.
- CO(2) + acetyl-CoA(4-) + NADPH <-> CoA + 3-oxopropanoate + NADP(+) in the intracellular. 3-Oxopropanoate:NADP+ oxidoreductase (decarboxylating, CoA-acetylating) (EC 1.2.1.-, 1.2.1.18), encoded by BCB4264_A2320.
- 3-oxopropanoate + L-glutamate <-> beta-alanine zwitterion + 2-oxoglutarate in the intracellular. beta-alanine:2-oxoglutarate aminotransferase (EC 2.6.1.19, 2.6.1.55), encoded by BCB4264_A0371 or MetaCyc_GI1K_372_MONOMER.
- 3-oxopropanoate + L-alanine zwitterion <-> beta-alanine zwitterion + pyruvate in the intracellular. L-Alanine:3-oxopropanoate aminotransferase (EC 2.6.1.18), encoded by BCB4264_A0371.
- pyruvate + succinate(2-) <-> (2S,3R)-3-hydroxybutane-1,2,3-tricarboxylate in the intracellular. (2S,3R)-3-hydroxybutane-1,2,3-tricarboxylate pyruvate-lyase (succinate-forming) (EC 4.1.3.30), encoded by MetaCyc_GI1K_2299_MONOMER.
- (2S,3R)-3-hydroxybutane-1,2,3-tricarboxylate <-> (Z)-but-2-ene-1,2,3-tricarboxylate + H2O in the intracellular. (2S,3R)-3-Hydroxybutane-1,2,3-tricarboxylate hydro-lyase (EC 4.2.1.99), encoded by MetaCyc_GI1K_3695_MONOMER.
- (2R,3S)-2-methylcitrate <-> (Z)-but-2-ene-1,2,3-tricarboxylate + H2O in the intracellular. 2-Hydroxybutane-1,2,3-tricarboxylate hydro-lyase (EC 4.2.1.79), encoded by BCB4264_A2316.
- H(+) + malonyl-CoA(5-) + NADPH <-> CoA + 3-oxopropanoate + NADP(+) in the intracellular. 3-oxopropanoate:NADP+ oxidoreductase (CoA-malonylating) (EC 1.2.1.-, 1.2.1.18, 1.2.1.75), encoded by BCB4264_A2320.
- acetoacetate + acetyl-CoA(4-) <-> acetoacetyl-CoA(4-) + acetate in the intracellular. Acetoacetyl-CoA:acetate CoA-transferase (EC 2.8.3.8), encoded by BCB4264_A2276.
- CoA + NAD(+) + (S)-methylmalonate semialdehyde <-> NADH(2-) + CO(2) + propionyl-CoA(4-) in the intracellular. (S)-Methylmalonate semialdehyde:NAD+ oxidoreductase (CoA-propanoylating) (EC 1.2.1.27), encoded by BCB4264_A2320.
- H(+) + NADH(2-) + (R)-methylmalonyl-CoA(5-) <-> CoA + NAD(+) + (S)-methylmalonate semialdehyde in the intracellular. 3-Oxopropanoate:NAD+ oxidoreductase (decarboxylating, CoA-acetylating) (EC 1.2.1.18), encoded by BCB4264_A2320.
- H(+) + NADH(2-) + 2-oxobutanoate <-> 2-hydroxybutyrate + NAD(+) in the intracellular. 2-Hydroxybutyrate:NAD+ oxidoreductase (EC 1.1.1.27), encoded by BCB4264_A1927 or BCB4264_A5002 or BCB4264_A5140.
- H(+) + NADH(2-) + propanal <-> propan-1-ol + NAD(+) in the intracellular. Propane-1,3-diol:NAD+ 1-oxidoreductase (EC 1.1.1.1, 1.1.1.202), encoded by MetaCyc_GI1K_2650_MONOMER or MetaCyc_GI1K_3790_MONOMER or MetaCyc_GI1K_4448_MONOMER or MetaCyc_GI1K_2186_MONOMER or MetaCyc_GI1K_2230_MONOMER.
- CoA + propanoyl phosphate <-> propionyl-CoA(4-) + phosphate in the intracellular. propanoyl-CoA:phosphate propanoyltransferase (EC 2.3.1.8, 2.3.1.n10), encoded by BCB4264_A5510.
- formate + propionyl-CoA(4-) <-> CoA + 2-oxobutanoate in the intracellular. propanoyl-CoA:formate C-propanoyltransferase (EC 2.3.1.54), encoded by BCB4264_A0512.
- H(+) + AMP + propionyl-CoA(4-) <-> CoA + propanoyl-AMP(1-) in the intracellular. Propionyladenylate:CoA propionyltransferase (EC 6.2.1.1, 6.2.1.17), encoded by BCB4264_A2517 or BCB4264_A4754 or BCB4264_A4775.
- H(+) + ATP + propionate <-> diphosphate(3-) + propanoyl-AMP(1-) in the intracellular. ATP:propanoate adenylyltransferase (EC 2.8.3.1, 6.2.1.1, 6.2.1.17), encoded by BCB4264_A2517 or BCB4264_A4754 or BCB4264_A4775.
- ATP + propionate <-> propanoyl phosphate + ADP in the intracellular. ATP:propanoate phosphotransferase (EC 2.7.2.1, 2.7.2.15), encoded by BCB4264_A4746.
- H(+) + CoA + 3-hydroxypropanoate <-> 3-hydroxypropanoyl-CoA(4-) + H2O in the intracellular. R03158 (EC 3.1.2.4), encoded by MetaCyc_GI1K_2304_MONOMER.
- ADP + phosphate + succinyl-CoA(5-) <-> CoA + succinate(2-) + ATP in the intracellular. Succinate:CoA ligase (ADP-forming) (EC 6.2.1.4, 6.2.1.5), encoded by BCB4264_A3933 or BCB4264_A3934.
- H(+) + CoA + succinate(2-) + GTP <-> GDP(2-) + phosphate + succinyl-CoA(5-) in the intracellular. Succinate:CoA ligase (GDP-forming) (EC 6.2.1.4), encoded by BCB4264_A3933 or BCB4264_A3934.

Genes: BCB4264_A3933, BCB4264_A3934, BCB4264_A3735, BCB4264_A4129, BCB4264_A5467, BCB4264_A2320, BCB4264_A0371, MetaCyc_GI1K_372_MONOMER, BCB4264_A1589, MetaCyc_GI1K_1576_MONOMER, BCB4264_A2512, BCB4264_A2513, BCB4264_A4294, BCB4264_A4295, BCB4264_A4710, BCB4264_A4711, BCB4264_A5510, BCB4264_A0512, BCB4264_A2316, BCB4264_A2517, BCB4264_A4754, BCB4264_A4775, BCB4264_A4746, BCB4264_A2276, BCB4264_A1927, BCB4264_A5002, BCB4264_A5140, MetaCyc_GI1K_3695_MONOMER, MetaCyc_GI1K_2304_MONOMER, MetaCyc_GI1K_2299_MONOMER, MetaCyc_GI1K_2650_MONOMER, MetaCyc_GI1K_3790_MONOMER, MetaCyc_GI1K_4448_MONOMER, MetaCyc_GI1K_2186_MONOMER, MetaCyc_GI1K_2230_MONOMER